Organism: Bos taurus
Category: Metabolic
Propagated by homology from PW026169

## Summary
A triglyceride (TG, triacylglycerol, TAG, or triacylglyceride) is an ester derived from glycerol and three fatty acids. Triglycerides are the main constituents of body fat in humans and other animals, as well as vegetable fat. They are also present in the blood to enable the bidirectional transference of adipose fat and blood glucose from the liver, and are a major component of human skin oils. (Wikipedia) De novo biosynthesis of triglycerides is also known as the phosphatidic acid pathway, and it is mainly associated with the liver and adipose tissue. All membrane-localized enzymes are coloured dark green in the image. First, dihydroxyacetone phosphate (or glycerone phosphate) from glycolysis is used by the cytosolic enzyme glycerol-3-phosphate dehydrogenase [NAD(+)] to synthesize sn-glycerol 3-phosphate. Second, the mitochondrial outer membrane enzyme glycerol-3-phosphate acyltransferase esterifies an acyl-group to the sn-1 position of sn-glycerol 3-phosphate to form 1-acyl-sn-glycerol 3-phosphate (lysophosphatidic acid or LPA). The next three steps are localized to the endoplasmic reticulum membrane. The enzyme 1-acyl-sn-glycerol-3-phosphate acyltransferase converts LPA into phosphatidic acid (1,2-diacyl-sn-glycerol 3-phosphate) by esterifying an acyl-group to the sn-2 position of the glycerol backbone. Next, magnesium-dependent phosphatidate phosphatase catalyzes the conversion of phosphatidic acid into diacylglycerol. Last, the enzyme diacylglycerol O-acyltransferase synthesizes triacylglycerol from diacylglycerol and a fatty acyl-CoA.

## Reactions among these elements
1. Dihydroxyacetone phosphate + NADH => Glycerol 3-phosphate + NAD; enzyme: Glycerol-3-phosphate dehydrogenase [NAD(+)], cytoplasmic (GPD1)
2. Adrenoyl-CoA + Glycerol 3-phosphate => Coenzyme A + LysoPA(22:4(7Z,10Z,13Z,16Z)/0:0); enzyme: Glycerol-3-phosphate acyltransferase (GNPAT)
3. LysoPA(22:4(7Z,10Z,13Z,16Z)/0:0) + cis-Vaccenoyl-CoA => Coenzyme A + PA(22:4(7Z,10Z,13Z,16Z)/18:1(11Z)); enzyme: 1-Acyl-sn-glycerol-3-phosphate acyltransferase
4. PA(22:4(7Z,10Z,13Z,16Z)/18:1(11Z)) + Water => DG(22:4(7Z,10Z,13Z,16Z)/18:1(11Z)/0:0) + Phosphate; enzyme: Phosphatidate phosphatase
5. DG(22:4(7Z,10Z,13Z,16Z)/18:1(11Z)/0:0) + Stearidonoyl-CoA => TG(22:4(7Z,10Z,13Z,16Z)/18:1(11Z)/18:4(6Z,9Z,12Z,15Z)) + Coenzyme A; enzyme: Diacylglycerol O-acyltransferase

## Proteins
Glycerol-3-phosphate dehydrogenase [NAD(+)], cytoplasmic (GPD1, Q5EA88)

## Metabolites
Adrenoyl-CoA; cis-Vaccenoyl-CoA; Coenzyme A; DG(22:4(7Z,10Z,13Z,16Z)/18:1(11Z)/0:0); Dihydroxyacetone phosphate; Glycerol 3-phosphate; Hydrogen Ion; LysoPA(22:4(7Z,10Z,13Z,16Z)/0:0); NAD; NADH; PA(22:4(7Z,10Z,13Z,16Z)/18:1(11Z)); Phosphate; Stearidonoyl-CoA; TG(22:4(7Z,10Z,13Z,16Z)/18:1(11Z)/18:4(6Z,9Z,12Z,15Z)); Water

Pathway: De Novo Triacylglycerol Biosynthesis TG(22:4(7Z,10Z,13Z,16Z)/18:1(11Z)/18:4(6Z,9Z,12Z,15Z)) (PW159202)